# beta-Alanine metabolism - Listeria ivanovii subsp. londoniensis WSLC 30167
KEGG pathway lia00410
Organism: Listeria ivanovii subsp. londoniensis WSLC 30167 (Prokaryotes > Bacteria > Bacilli > Listeria)
Derived from the reference map by orthology, which does not show that the pathway is active here.
Class: Metabolism > Metabolism of other amino acids

[Reactions]
3-Oxopropanoate => Acetyl-CoA. 3-Oxopropanoate + CoA + NAD+ <=> Acetyl-CoA + CO2 + NADH + H+ (R00705, EC 1.2.1.18, 1.2.1.27). Catalysed by malonate-semialdehyde dehydrogenase (acetylating) / methylmalonate-semialdehyde dehydrogenase: JL58_01975.
3-Oxopropanoate => Acetyl-CoA. 3-Oxopropanoate + CoA + NADP+ <=> Acetyl-CoA + CO2 + NADPH + H+ (R00706, EC 1.2.1.18). Catalysed by malonate-semialdehyde dehydrogenase (acetylating) / methylmalonate-semialdehyde dehydrogenase: JL58_01975.
beta-Alanine => Pantothenate. ATP + (R)-Pantoate + beta-Alanine <=> AMP + Diphosphate + Pantothenate (R02473, EC 6.3.2.1). Catalysed by pantoate--beta-alanine ligase: JL58_10125.
L-Aspartate => beta-Alanine. L-Aspartate <=> beta-Alanine + CO2 (R00489, EC 4.1.1.11, 4.1.1.15). Catalysed by aspartate 1-decarboxylase: JL58_10120; glutamate decarboxylase: JL58_12115, JL58_12545.
3-Ureidopropionate <=> beta-Alanine. 3-Ureidopropionate + H2O <=> beta-Alanine + CO2 + Ammonia (R00905, EC 3.5.1.6). Catalysed by beta-ureidopropionase / N-carbamoyl-L-amino-acid hydrolase: JL58_02580.
